28091.9 (emmamglass/PATHGENN): Folate biosynthesis
Organism: Neisseria weaveri
16 reactions and 14 genes.
The model file names no subsystems; reactions are grouped by the subsystem or pathway that their identifiers have in BiGG, VMH, KEGG or MetaCyc, so a group may be only a fragment of its pathway.
Gene identifiers with a prefix, such as rha:RHA1_ro06665, appear to be sequence matches in KEGG and can belong to other species.

1. Aminodeoxychorismate Synthase, EC 2.6.1.85
   L-Glutamine + Chorismate <=> ADC + L-Glutamate  (cytosol)
   Genes: rha:RHA1_ro06665 or nwe:SAMEA3174300_0260 or hco:LOKO_02855

2. 7,8-dihydrofolate synthetase, EC 6.3.2.12, 6.3.2.17
   Dihydropteroate + ATP + L-Glutamate => ADP + Phosphate + H+ + Dihydrofolate  (cytosol)
   Genes: nwe:SAMEA3174300_0404 or koa:H3L93_08340

3. Aminodeoxychorismate Lyase, EC 4.1.3.38
   ADC => ABEE + Pyruvate + H+  (cytosol)
   Genes: nwe:SAMEA3174300_0260

4. (2-amino-4-hydroxy-7,8-dihydropteridin-6-yl)methyl-diphosphate:4-aminobenzoate 2-amino-4-hydroxydihydropteridine-6-methenyltransferase, EC 2.5.1.15
   2-Amino-4-hydroxy-6-hydroxymethyl-7-8-dihydropteridinediphosphate + ABEE => PPi + Dihydropteroate  (cytosol)
   Genes: nwe:SAMEA3174300_0757

5. 2-Amino-4-hydroxy-6-hydroxymethyl-7,8-dihydropteridine:4-, EC 2.5.1.15
   6-hydroxymethyl dihydropterin + ABEE <=> H2O + Dihydropteroate  (cytosol)
   Genes: nwe:SAMEA3174300_0757

6. 7-carboxy-7-carbaguanine:ammonia ligase (ADP-forming), EC 6.3.4.20
   2-amino-4-oxo-4,7-dihydro-3H-pyrrolo[2,3-d]pyrimidine-5-carboxylate + ATP + NH3 => 7-Cyano-7-deazaguanine + H2O + ADP + Phosphate + H+  (cytosol)
   Genes: nwe:SAMEA3174300_1292

7. Gtp 8,9-Hydrolase, EC 3.5.4.16
   H2O + GTP => Formamidopyrimidine nucleoside triphosphate + H+  (cytosol)
   Genes: nwe:SAMEA3174300_0102 or fva:FV113G1_34140

8. Formamidopyrimidine Nucleoside Triphosphate Amidohydrolase, EC 3.5.4.16
   H2O + Formamidopyrimidine nucleoside triphosphate <=> 2,5-Diaminopyrimidine nucleoside triphosphate + Formate + H+  (cytosol)
   Genes: nwe:SAMEA3174300_0102 or fva:FV113G1_34140

9. 2,5-Diaminopyrimidine Nucleoside Triphosphate Mutase, EC 3.5.4.16
   2,5-Diaminopyrimidine nucleoside triphosphate <=> 2,5-Diamino-6-(5'-triphosphoryl-3',4'-trihydroxy-2'-oxopentyl)- amino-4-oxopyrimidine  (cytosol)
   Genes: nwe:SAMEA3174300_0102 or fva:FV113G1_34140

10. 2-Amino-4-Hydroxy-6-(Erythro-1,2,3-Trihydroxypropyl) Dihydropteridine Triphosphate Hydrolase, EC 3.5.4.16
   2,5-Diamino-6-(5'-triphosphoryl-3',4'-trihydroxy-2'-oxopentyl)- amino-4-oxopyrimidine => H2O + 7,8-Dihydroneopterin 3'-triphosphate  (cytosol)
   Genes: nwe:SAMEA3174300_0102 or fva:FV113G1_34140

11. 2-Amino-4-Hydroxy-6-(Erythro-1,2,3-Trihydroxypropyl) Dihydropteridine Triphosphate Lyase, EC 4.2.3.12
   7,8-Dihydroneopterin 3'-triphosphate <=> Triphosphate + 6-Pyruvoyltetrahydropterin  (cytosol)
   Genes: nwe:SAMEA3174300_1290

12. 7,8-Dihydroneopterin 3'-Triphosphate Acetaldehyde-Lyase (6-Carboxy-5,6,7,8-Tetrahydropterin And Triphosphate-Forming), EC 4.1.2.50
   H2O + 7,8-Dihydroneopterin 3'-triphosphate <=> 2-amino-4-oxo-3,4,5,6,7,8-hexahydropteridine-6-carboxylate + Acetaldehyde + H+ + Triphosphate  (cytosol)
   Genes: nwe:SAMEA3174300_1290

13. Dihydroneopterin triphosphate pyrophosphatase, EC 3.6.1.-, 3.6.1.67
   H2O + 7,8-Dihydroneopterin 3'-triphosphate => Dihydroneopterin phosphate + PPi + H+  (cytosol)
   Genes: nwe:SAMEA3174300_0582

14. 2-Amino-4-Hydroxy-6-(Erythro-1,2,3-Trihydroxypropyl) Dihydropteridine Triphosphate Phosphohydrolase (Alkaline Optimum), EC 3.1.3.1
   3 H2O + 7,8-Dihydroneopterin 3'-triphosphate => Dihydroneopterin + 3 Phosphate + 2 H+  (cytosol)
   Genes: mmed:Mame_01653

15. Dihydroneopterin Aldolase, EC 4.1.2.25
   Dihydroneopterin <=> Glycolaldehyde + 6-hydroxymethyl dihydropterin  (cytosol)
   Genes: nwe:SAMEA3174300_0640

16. 2-amino-4-hydroxy-6-hydroxymethyldihydropteridine diphosphokinase, EC 2.7.6.3
   ATP + 6-hydroxymethyl dihydropterin <=> AMP + 2 H+ + 2-Amino-4-hydroxy-6-hydroxymethyl-7-8-dihydropteridinediphosphate  (cytosol)
   Genes: nwe:SAMEA3174300_0922

Genes: rha:RHA1_ro06665, nwe:SAMEA3174300_0260, hco:LOKO_02855, nwe:SAMEA3174300_1290, nwe:SAMEA3174300_0404, koa:H3L93_08340, nwe:SAMEA3174300_1292, nwe:SAMEA3174300_0757, nwe:SAMEA3174300_0582, nwe:SAMEA3174300_0102, fva:FV113G1_34140, mmed:Mame_01653, nwe:SAMEA3174300_0922, nwe:SAMEA3174300_0640